Nucleotide metabolism - Pseudomonas sp. Stari2
KEGG pathway psdt01232
Organism: Pseudomonas sp. Stari2 (Prokaryotes > Bacteria > other Gammaproteobacteria > Pseudomonas)
Genes are placed on KEGG's reference pathway by orthology. The organism may not use every step.
Only part of this genome's gene assignments is listed here.
Class: Pathway map

Deoxyribonucleotide biosynthesis, ADP/GDP/CDP/UDP => dATP/dGTP/dCTP/dUTP (module M00053, complete in this genome):
(1) ADP => dADP. dADP + Thioredoxin disulfide + H2O <=> Thioredoxin + ADP (R02017, EC 1.17.4.1). Catalysed by ribonucleoside-diphosphate reductase alpha chain: NH234_22470; ribonucleoside-diphosphate reductase beta chain: NH234_22705.
(2) dADP <=> dATP. ATP + dADP <=> ADP + dATP (R01137, EC 2.7.4.6). Catalysed by nucleoside-diphosphate kinase: ndk (NH234_24290).
(3) New starting compound: GDP => dGDP. dGDP + Thioredoxin disulfide + H2O <=> GDP + Thioredoxin (R02019, EC 1.17.4.1). Catalysed by ribonucleoside-diphosphate reductase alpha chain: NH234_22470; ribonucleoside-diphosphate reductase beta chain: NH234_22705.
(4) dGDP <=> dGTP. ATP + dGDP <=> ADP + dGTP (R01857, EC 2.7.4.6). Catalysed by nucleoside-diphosphate kinase: ndk.
(5) New starting compound: CDP => dCDP. dCDP + Thioredoxin disulfide + H2O <=> Thioredoxin + CDP (R02024, EC 1.17.4.1). Catalysed by ribonucleoside-diphosphate reductase alpha chain: NH234_22470; ribonucleoside-diphosphate reductase beta chain: NH234_22705.
(6) dCDP <=> dCTP. ATP + dCDP <=> ADP + dCTP (R02326, EC 2.7.4.6). Catalysed by nucleoside-diphosphate kinase: ndk.
(7) New starting compound: UDP <=> dUDP. dUDP + Thioredoxin disulfide + H2O <=> Thioredoxin + UDP (R02018, EC 1.17.4.1). Catalysed by ribonucleoside-diphosphate reductase alpha chain: NH234_22470; ribonucleoside-diphosphate reductase beta chain: NH234_22705.
(8) dUDP <=> dUTP. ATP + dUDP <=> ADP + dUTP (R02331, EC 2.7.4.6). Catalysed by nucleoside-diphosphate kinase: ndk.

Pyrimidine deoxyribonucleotide biosynthesis, UDP => dTTP (module M00938, complete in this genome):
(1) UDP <=> dUDP. Reaction R02018 (NH234_22470, NH234_22705), as in step 7 of module M00053.
(2) dUDP <=> dUTP. Reaction R02331 (ndk), as in step 8 of module M00053.
(3) dUTP => dUMP. dUTP + H2O <=> dUMP + Diphosphate (R02100, EC 3.6.1.23). Catalysed by dUTP diphosphatase: dut (NH234_00135).
(4) dUMP => dTMP. dUMP + 5,10-Methylenetetrahydrofolate <=> Dihydrofolate + dTMP (R02101, EC 2.1.1.45). Catalysed by thymidylate synthase: NH234_28270.
(5) dTMP => dTDP. ATP + dTMP <=> ADP + dTDP (R02094, EC 2.7.4.9). Catalysed by dTMP kinase: tmk (NH234_21980).
(6) dTDP <=> dTTP. ATP + dTDP <=> ADP + dTTP (R02093, EC 2.7.4.6). Catalysed by nucleoside-diphosphate kinase: ndk.

Guanine ribonucleotide biosynthesis, IMP => GDP,GTP (module M00050, complete in this genome):
(1) IMP => Xanthosine 5'-phosphate. IMP + NAD+ + H2O <=> Xanthosine 5'-phosphate + NADH + H+ (R01130, EC 1.1.1.205). Catalysed by IMP dehydrogenase: guaB (NH234_24205).
(2) Xanthosine 5'-phosphate => GMP. ATP + Xanthosine 5'-phosphate + Ammonia <=> AMP + Diphosphate + GMP (R01230, EC 6.3.5.2). Catalysed by GMP synthase (glutamine-hydrolysing): guaA (NH234_24200). Alternatively: ATP + Xanthosine 5'-phosphate + L-Glutamine + H2O <=> AMP + Diphosphate + GMP + L-Glutamate (R01231, EC 6.3.5.2). Catalysed by GMP synthase (glutamine-hydrolysing): guaA.
(3) GMP <=> GDP. ATP + GMP <=> ADP + GDP (R00332, EC 2.7.4.8). Catalysed by guanylate kinase: gmk (NH234_00180).
(4) GDP <=> GTP. ATP + GDP <=> ADP + GTP (R00330, EC 2.7.4.6). Catalysed by nucleoside-diphosphate kinase: ndk.

Pyrimidine ribonucleotide biosynthesis, UMP => UDP/UTP,CDP/CTP (module M00052, complete in this genome):
(1) UMP <=> UDP. ATP + UMP <=> ADP + UDP (R00158, EC 2.7.4.22). Catalysed by uridylate kinase: pyrH (NH234_06530).
(2) UDP <=> UTP. ATP + UDP <=> ADP + UTP (R00156, EC 2.7.4.6). Catalysed by nucleoside-diphosphate kinase: ndk.
(3) UTP => CTP. ATP + UTP + Ammonia <=> ADP + Orthophosphate + CTP (R00571, EC 6.3.4.2). Catalysed by CTP synthase: NH234_06610. Alternatively: ATP + UTP + L-Glutamine + H2O <=> ADP + Orthophosphate + CTP + L-Glutamate (R00573, EC 6.3.4.2). Catalysed by CTP synthase: NH234_06610.
(4) CTP <=> CDP. ATP + CDP <=> ADP + CTP (R00570, EC 2.7.4.6). Catalysed by nucleoside-diphosphate kinase: ndk.

Adenine ribonucleotide degradation, AMP => Urate (module M00958, complete in this genome):
(1) AMP => IMP. Reaction R00181.
(2) IMP => Inosine. IMP + H2O <=> Inosine + Orthophosphate (R01126, EC 3.1.3.5, 3.1.3.-). Catalysed by 5'-nucleotidase: NH234_21255; 5'/3'-nucleotidase: surE (NH234_06660); GMP/IMP 5'-nucleotidase: yrfG (NH234_02330).
(3) From the substrate of step 1: AMP => Adenosine. AMP + H2O <=> Adenosine + Orthophosphate (R00183, EC 3.1.3.5). Catalysed by 5'-nucleotidase: NH234_21255; 5'/3'-nucleotidase: surE.
(4) Adenosine => Inosine. Adenosine + H2O <=> Inosine + Ammonia (R01560, EC 3.5.4.4). Catalysed by purine-nucleoside/S-methyl-5'-thioadenosine phosphorylase / adenosine deaminase: pgeF (NH234_25540).
(5) Inosine <=> Hypoxanthine. Inosine + Orthophosphate <=> Hypoxanthine + alpha-D-Ribose 1-phosphate (R01863, EC 2.4.2.1). Catalysed by purine-nucleoside/S-methyl-5'-thioadenosine phosphorylase / adenosine deaminase: pgeF; purine/pyrimidine-nucleoside phosphorylase: NH234_20990.
(6) Hypoxanthine => Xanthine. Hypoxanthine + NAD+ + H2O <=> Xanthine + NADH + H+ (R01768, EC 1.17.1.4). Catalysed by xanthine dehydrogenase YagR molybdenum-binding subunit: NH234_12260; xanthine dehydrogenase YagS FAD-binding subunit: NH234_12265; xanthine dehydrogenase small subunit: xdhA (NH234_10340); xanthine dehydrogenase large subunit: xdhB (NH234_10335); xanthine dehydrogenase YagT iron-sulfur-binding subunit: paoA (NH234_12270).
(7) Xanthine => Urate. Xanthine + NAD+ + H2O <=> Urate + NADH + H+ (R02103, EC 1.17.1.4). Catalysed by xanthine dehydrogenase YagR molybdenum-binding subunit: NH234_12260; xanthine dehydrogenase YagS FAD-binding subunit: NH234_12265; xanthine dehydrogenase small subunit: xdhA; xanthine dehydrogenase large subunit: xdhB; xanthine dehydrogenase YagT iron-sulfur-binding subunit: paoA.

Adenine ribonucleotide biosynthesis, IMP => ADP,ATP (module M00049, complete in this genome):
(1) IMP => N6-(1,2-Dicarboxyethyl)-AMP. GTP + IMP + L-Aspartate <=> GDP + Orthophosphate + N6-(1,2-Dicarboxyethyl)-AMP (R01135, EC 6.3.4.4). Catalysed by adenylosuccinate synthase: NH234_03550.
(2) N6-(1,2-Dicarboxyethyl)-AMP => AMP. N6-(1,2-Dicarboxyethyl)-AMP <=> Fumarate + AMP (R01083, EC 4.3.2.2). Catalysed by adenylosuccinate lyase: purB (NH234_19110).
(3) AMP <=> ADP. ATP + AMP <=> 2 ADP (R00127, EC 2.7.4.3). Catalysed by adenylate kinase: adk (NH234_06370).
(4) ADP <=> ATP. ATP + NDP <=> ADP + Nucleoside triphosphate (R00331, EC 2.7.4.6). Catalysed by nucleoside-diphosphate kinase: ndk.

Guanine ribonucleotide degradation, GMP => Urate (module M00959, complete in this genome):
(1) GMP => Guanosine. GMP + H2O <=> Guanosine + Orthophosphate (R01227, EC 3.1.3.5, 3.1.3.-). Catalysed by 5'-nucleotidase: NH234_21255; 5'/3'-nucleotidase: surE; GMP/IMP 5'-nucleotidase: yrfG.
(2) Guanosine <=> Guanine. Guanosine + Orthophosphate <=> Guanine + alpha-D-Ribose 1-phosphate (R02147, EC 2.4.2.1). Catalysed by purine-nucleoside/S-methyl-5'-thioadenosine phosphorylase / adenosine deaminase: pgeF; purine/pyrimidine-nucleoside phosphorylase: NH234_20990.
(3) Guanine => Xanthine. Guanine + H2O <=> Xanthine + Ammonia (R01676, EC 3.5.4.3). Catalysed by guanine deaminase: guaD (NH234_10325).
(4) Xanthine => Urate. Reaction R02103 (NH234_12260, NH234_12265, xdhA, xdhB, paoA), as in step 7 of module M00958.

Further reactions:
  AMP => Adenine. AMP + H2O <=> Adenine + D-Ribose 5-phosphate (R00182, EC 3.2.2.4). Catalysed by AMP nucleosidase: amn (NH234_26070); pyrimidine/purine-5'-nucleotide nucleosidase: ppnN (NH234_17895).
  Adenine <=> AMP. AMP + Diphosphate <=> Adenine + 5-Phospho-alpha-D-ribose 1-diphosphate (R00190, EC 2.4.2.7). Catalysed by adenine phosphoribosyltransferase: NH234_10410.
  Adenine => Hypoxanthine. Adenine + H2O <=> Hypoxanthine + Ammonia (R01244, EC 3.5.4.2). Catalysed by adenine deaminase: NH234_04275.
  Hypoxanthine => IMP. IMP + Diphosphate <=> Hypoxanthine + 5-Phospho-alpha-D-ribose 1-diphosphate (R01132, EC 2.4.2.8). Catalysed by hypoxanthine phosphoribosyltransferase: NH234_24910.
  dGTP => Deoxyguanosine. dGTP + H2O <=> Deoxyguanosine + Triphosphate (R01856, EC 3.1.5.1). Catalysed by dGTPase: NH234_21095.
  dGMP => Deoxyguanosine. dGMP + H2O <=> Deoxyguanosine + Orthophosphate (R01968, EC 3.1.3.5). Catalysed by 5'-nucleotidase: NH234_21255; 5'/3'-nucleotidase: surE.
  Guanine => GMP. GMP + Diphosphate <=> Guanine + 5-Phospho-alpha-D-ribose 1-diphosphate (R01229, EC 2.4.2.22, 2.4.2.8). Catalysed by hypoxanthine phosphoribosyltransferase: NH234_24910; xanthine phosphoribosyltransferase: NH234_00010.
  dGMP <=> dGDP. ATP + dGMP <=> ADP + dGDP (R02090, EC 2.7.4.8). Catalysed by guanylate kinase: gmk.
  CMP => Cytosine. CMP + H2O <=> Cytosine + D-Ribose 5-phosphate (R00510, EC 3.2.2.10). Catalysed by pyrimidine/purine-5'-nucleotide nucleosidase: ppnN.
  Cytosine => Uracil. Cytosine + H2O <=> Uracil + Ammonia (R00974, EC 3.5.4.1). Catalysed by cytosine/creatinine deaminase: codA (NH234_20045).
  Uracil => UMP. UMP + Diphosphate <=> Uracil + 5-Phospho-alpha-D-ribose 1-diphosphate (R00966, EC 2.4.2.9). Catalysed by uracil phosphoribosyltransferase: upp (NH234_24915); pyrimidine operon attenuation protein / uracil phosphoribosyltransferase: NH234_16780, pyrR (NH234_27970).
  UMP => Uridine. UMP + H2O <=> Uridine + Orthophosphate (R00963, EC 3.1.3.5). Catalysed by 5'-nucleotidase: NH234_21255; 5'/3'-nucleotidase: surE.
  UMP => Uracil. UMP + H2O <=> Uracil + D-Ribose 5-phosphate (R12955, EC 3.2.2.10). Catalysed by pyrimidine/purine-5'-nucleotide nucleosidase: ppnN.
  Uridine <=> Uracil. Uridine + Orthophosphate <=> Uracil + alpha-D-Ribose 1-phosphate (R01876, EC 2.4.2.2). Catalysed by purine/pyrimidine-nucleoside phosphorylase: NH234_20990.
  CMP => Cytidine. CMP + H2O <=> Cytidine + Orthophosphate (R00511, EC 3.1.3.5). Catalysed by 5'-nucleotidase: NH234_21255; 5'/3'-nucleotidase: surE.
  CMP <=> CDP. ATP + CMP <=> ADP + CDP (R00512, EC 2.7.4.25). Catalysed by CMP/dCMP kinase: cmk (NH234_21610).
  Cytidine <=> Cytosine. Cytidine + Orthophosphate <=> Cytosine + alpha-D-Ribose 1-phosphate (R02296, EC 2.4.2.2). Catalysed by purine/pyrimidine-nucleoside phosphorylase: NH234_20990.
  dUMP => dUDP. ATP + dUMP <=> ADP + dUDP (R02098, EC 2.7.4.9). Catalysed by dTMP kinase: tmk.
  dUMP => Deoxyuridine. dUMP + H2O <=> Deoxyuridine + Orthophosphate (R02102, EC 3.1.3.5). Catalysed by 5'-nucleotidase: NH234_21255; 5'/3'-nucleotidase: surE.
  dCMP => Deoxycytidine. dCMP + H2O <=> Deoxycytidine + Orthophosphate (R01664, EC 3.1.3.5). Catalysed by 5'-nucleotidase: NH234_21255; 5'/3'-nucleotidase: surE.
  dCMP <=> dCDP. ATP + dCMP <=> ADP + dCDP (R01665, EC 2.7.4.25). Catalysed by CMP/dCMP kinase: cmk.
  dCTP => dUTP. dCTP + H2O <=> dUTP + Ammonia (R02325, EC 3.5.4.13). Catalysed by dCTP deaminase: dcd (NH234_07075).
  dTMP => Thymidine. dTMP + H2O <=> Thymidine + Orthophosphate (R01569, EC 3.1.3.5). Catalysed by 5'-nucleotidase: NH234_21255; 5'/3'-nucleotidase: surE.
  dTMP => Thymine. dTMP + H2O <=> Thymine + 2-Deoxy-D-ribose 1-phosphate (R12956, EC 3.2.2.10). Catalysed by pyrimidine/purine-5'-nucleotide nucleosidase: ppnN.
  Thymidine <=> Thymine. Thymidine + Orthophosphate <=> Thymine + 2-Deoxy-D-ribose 1-phosphate (R01570, EC 2.4.2.2). Catalysed by purine/pyrimidine-nucleoside phosphorylase: NH234_20990.
  dTTP => dTMP. dTTP + H2O <=> dTMP + Diphosphate (R11323, EC 3.6.1.9, 3.6.1.-). Catalysed by nucleoside triphosphate diphosphatase: mazG (NH234_22330); nucleoside triphosphate pyrophosphatase: NH234_05245.
  Adenosine <=> Adenine. Adenosine + Orthophosphate <=> Adenine + alpha-D-Ribose 1-phosphate (R01561, EC 2.4.2.1). Catalysed by purine-nucleoside/S-methyl-5'-thioadenosine phosphorylase / adenosine deaminase: pgeF; purine/pyrimidine-nucleoside phosphorylase: NH234_20990.
  Xanthine => Xanthosine 5'-phosphate. Xanthosine 5'-phosphate + Diphosphate <=> Xanthine + 5-Phospho-alpha-D-ribose 1-diphosphate (R02142, EC 2.4.2.22, 2.4.2.8). Catalysed by hypoxanthine phosphoribosyltransferase: NH234_24910; xanthine phosphoribosyltransferase: NH234_00010.
  Xanthosine 5'-phosphate => Xanthosine. Xanthosine 5'-phosphate + H2O <=> Xanthosine + Orthophosphate (R02719, EC 3.1.3.5). Catalysed by 5'-nucleotidase: NH234_21255; 5'/3'-nucleotidase: surE.
  Xanthosine <=> Xanthine. Xanthosine + Orthophosphate <=> Xanthine + alpha-D-Ribose 1-phosphate (R02297, EC 2.4.2.1). Catalysed by purine/pyrimidine-nucleoside phosphorylase: NH234_20990.
  ATP => AMP. ATP + H2O <=> AMP + Diphosphate (R00087, EC 3.6.1.9). Catalysed by nucleoside triphosphate diphosphatase: mazG.
  GTP => GMP. GTP + H2O <=> GMP + Diphosphate (R00426, EC 3.6.1.9). Catalysed by nucleoside triphosphate diphosphatase: mazG.
  UTP => UMP. UTP + H2O <=> UMP + Diphosphate (R00662, EC 3.6.1.9, 3.6.1.-). Catalysed by nucleoside triphosphate diphosphatase: mazG; nucleoside triphosphate pyrophosphatase: NH234_05245; UTP pyrophosphatase: NH234_27695.
  CTP => CMP. CTP + H2O <=> CMP + Diphosphate (R00515, EC 3.6.1.9, 3.6.1.-). Catalysed by nucleoside triphosphate diphosphatase: mazG; nucleoside triphosphate pyrophosphatase: NH234_05245.
  XTP => Xanthosine 5'-phosphate. XTP + H2O <=> Xanthosine 5'-phosphate + Diphosphate (R02720, EC 3.6.1.66). Catalysed by XTP/dITP diphosphohydrolase: rdgB (NH234_28035).
  dIDP <=> dITP. ATP + dIDP <=> ADP + dITP (R03530, EC 2.7.4.6). Catalysed by nucleoside-diphosphate kinase: ndk.
  dITP => 2'-Deoxyinosine 5'-phosphate. dITP + H2O <=> 2'-Deoxyinosine 5'-phosphate + Diphosphate (R03531, EC 3.6.1.66). Catalysed by XTP/dITP diphosphohydrolase: rdgB.
  2'-Deoxyinosine 5'-phosphate => Deoxyinosine. 2'-Deoxyinosine 5'-phosphate + H2O <=> Deoxyinosine + Orthophosphate (R12958, EC 3.1.3.5). Catalysed by 5'-nucleotidase: NH234_21255; 5'/3'-nucleotidase: surE.
  IDP <=> ITP. ATP + IDP <=> ADP + ITP (R00722, EC 2.7.4.6). Catalysed by nucleoside-diphosphate kinase: ndk.
  dAMP <=> dADP. ATP + dAMP <=> ADP + dADP (R01547, EC 2.7.4.3). Catalysed by adenylate kinase: adk.
  dAMP => Deoxyadenosine. dAMP + H2O <=> Deoxyadenosine + Orthophosphate (R02088, EC 3.1.3.5). Catalysed by 5'-nucleotidase: NH234_21255; 5'/3'-nucleotidase: surE.

Modules complete in this genome:
  Adenine ribonucleotide biosynthesis, IMP => ADP,ATP (M00049)
  Guanine ribonucleotide biosynthesis, IMP => GDP,GTP (M00050)
  Pyrimidine ribonucleotide biosynthesis, UMP => UDP/UTP,CDP/CTP (M00052)
  Deoxyribonucleotide biosynthesis, ADP/GDP/CDP/UDP => dATP/dGTP/dCTP/dUTP (M00053)
  Pyrimidine deoxyribonucleotide biosynthesis, UDP => dTTP (M00938)
  Guanine ribonucleotide degradation, GMP => Urate (M00959)
  Adenine ribonucleotide degradation, AMP => Urate (M00958)
